Gut microbiome atlas model msp_0019: Pyrimidine metabolism
Organism: Bacteroides faecis (metagenomic species pangenome msp_0019)
57 reactions.
The model file names no subsystems; reactions are grouped by the subsystem or pathway that their identifiers have in BiGG, VMH, KEGG or MetaCyc, so a group may be only a fragment of its pathway.

1. rxn00107, EC 2.7.4.6
   ATP + 2'-Deoxy-5-hydroxymethylcytidine-5'-diphosphate <=> ADP + 2'-Deoxy-5-hydroxymethylcytidine-5'-triphosphate  (cytosol)

2. ATP:nucleoside-diphosphate phosphatransferase (rxn00117), EC 2.7.4.6
   ATP + UDP <=> ADP + UTP  (cytosol)

3. UTP:cytidine 5'-phosphotransferase (rxn00368), EC 2.7.1.48
   UTP + Cytidine => UDP + CMP  (cytosol)

4. UTP:ammonia ligase(ADP-forming) (rxn00410), EC 6.3.4.2
   ATP + NH3 + UTP <=> ADP + Phosphate + CTP + 2 H+  (cytosol)

5. CTP pyrophosphohydrolase (rxn00367), EC 3.6.1.8
   H2O + CTP => PPi + CMP  (cytosol)

6. ATP:nucleoside-diphosphate phosphatransferase (rxn00409), EC 2.7.4.6
   ATP + CDP <=> ADP + CTP  (cytosol)

7. UTP:ammonia ligase(ADP-forming) (rxn00412), EC 6.3.4.2
   H2O + ATP + L-Glutamine + UTP => ADP + Phosphate + L-Glutamate + CTP + 2 H+  (cytosol)

8. Uridine triphosphate pyrophosphohydrolase (rxn00463), EC 3.6.1.8, 3.6.1.19
   H2O + UTP => PPi + UMP  (cytosol)

9. ATP:nucleoside-phosphate phosphotransferase (rxn00119), EC 2.7.4.4, 2.7.4.14, 2.7.4.22, 2.7.4.-
   ATP + UMP <=> ADP + UDP  (cytosol)

10. Uridine 5'-monophosphate phosphohydrolase (rxn00708), EC 3.1.3.5, 3.1.3.5
   H2O + UMP => Phosphate + H+ + Uridine  (cytosol)

11. ATP:uridine 5'-phosphotransferase (rxn00709), EC 2.7.1.48
   ATP + Uridine => ADP + UMP  (cytosol)

12. Orotidine-5'-phosphate carboxy-lyase (rxn00710), EC 4.1.1.23
   H+ + Orotidylic acid <=> CO2 + UMP  (cytosol)

13. UTP:uridine 5'-phosphotransferase (rxn00712), EC 2.7.1.48
   UTP + Uridine => UDP + UMP  (cytosol)

14. GTP:uridine 5'-phosphotransferase (rxn00713), EC 2.7.1.48
   GTP + Uridine => GDP + UMP  (cytosol)

15. ITP:uridine 5'-phosphotransferase (rxn00715), EC 2.7.1.48
   ITP + Uridine => IDP + UMP  (cytosol)

16. Uridine:orthophosphate ribosyltransferase (rxn01366), EC 2.4.2.2, 2.4.2.3
   Phosphate + H+ + Uridine <=> Uracil + Ribose 1-phosphate  (cytosol)

17. UMP:pyrophosphate phosphoribosyltransferase (rxn00711), EC 2.4.2.9
   Uracil + PRPP => PPi + UMP  (cytosol)

18. deoxyuridine:orthophosphate 2-deoxy-D-ribosyltransferase (rxn01799), EC 2.4.2.1, 2.4.2.4, 2.4.2.23, 2.4.2.2
   Phosphate + H+ + Deoxyuridine <=> Uracil + deoxyribose-1-phosphate  (cytosol)

19. Thymidine:orthophosphate deoxyribosyltransferase (rxn01146), EC 2.4.2.4
   Phosphate + H+ + Thymidine <=> Thymine + deoxyribose-1-phosphate  (cytosol)

20. Cytidine:orthophosphate alpha-D-ribosyltransferase (rxn01648), EC 2.4.2.2
   Phosphate + H+ + Cytidine <=> Cytosine + Ribose 1-phosphate  (cytosol)

21. Cytidine-5'-monophosphate phosphoribo(deoxyribo)hydrolase (rxn00362), EC 3.2.2.10
   H2O + CMP <=> ribose-5-phosphate + Cytosine  (cytosol)

22. dGTP:uridine 5'-phosphotransferase (rxn01370), EC 2.7.1.48
   dGTP + Uridine => UMP + dGDP  (cytosol)

23. dUTP:uridine 5'-phosphotransferase (rxn01679), EC 2.7.1.48
   Uridine + dUTP => UMP + dUDP  (cytosol)

24. ATP:dTMP phosphotransferase (rxn01517), EC 2.7.4.4, 2.7.4.9
   ATP + dUMP <=> ADP + dUDP  (cytosol)

25. ATP:nucleoside-diphosphate phosphatransferase (rxn01678), EC 2.7.4.6
   ATP + dUDP <=> ADP + dUTP  (cytosol)

26. dUTP nucleotidohydrolase (rxn01519), EC 3.6.1.19, 3.6.1.23
   H2O + dUTP => PPi + dUMP  (cytosol)

27. 5'-nucleotidase (dUMP) (rxn01521), EC 3.1.3.5, 3.1.3.5
   H2O + dUMP => Phosphate + H+ + Deoxyuridine  (cytosol)

28. ATP:deoxyuridine 5'-phosphotransferase (rxn01518), EC 2.7.1.21
   ATP + Deoxyuridine => ADP + dUMP  (cytosol)

29. dUTP:cytidine 5'-phosphotransferase (rxn01706), EC 2.7.1.48
   dUTP + Cytidine => CMP + dUDP  (cytosol)

30. Ribonucleotide reductase: UTP (rxn05236), EC 1.17.4.2
   UTP + trdrd => H2O + dUTP + trdox  (cytosol)

31. UDPglucose pyrophosphohydrolase (rxn00212), EC 3.6.1.8, 3.6.1.9, 3.6.1.45
   H2O + UDP-glucose => Glucose-1-phosphate + UMP  (cytosol)

32. Cytidine-5'-monophosphate phosphohydrolase (rxn00363), EC 3.1.3.5, 3.1.3.5
   H2O + CMP => Phosphate + H+ + Cytidine  (cytosol)

33. ATP:cytidine 5'-phosphotransferase (rxn00365), EC 2.7.1.48
   ATP + Cytidine => ADP + CMP  (cytosol)

34. GTP:cytidine 5'-phosphotransferase (rxn00369), EC 2.7.1.48
   GTP + Cytidine => GDP + CMP  (cytosol)

35. ITP:cytidine 5'-phosphotransferase (rxn00707), EC 2.7.1.48
   ITP + Cytidine => CMP + IDP  (cytosol)

36. Cytidine aminohydrolase (rxn01368), EC 3.5.4.5
   H2O + H+ + Cytidine => NH3 + Uridine  (cytosol)

37. dGTP:cytidine 5'-phosphotransferase (rxn01510), EC 2.7.1.48
   dGTP + Cytidine => CMP + dGDP  (cytosol)

38. ATP:CMP phosphotransferase (rxn00364), EC 2.7.4.14
   ATP + CMP <=> ADP + CDP  (cytosol)

39. Carbon-dioxide:L-glutamine amido-ligase (ADP-forming, (rxn00414), EC 6.3.5.5
   H2O + 2 ATP + L-Glutamine + H2CO3 => 2 ADP + Phosphate + L-Glutamate + H+ + Carbamoylphosphate  (cytosol)

40. Carbamoyl-phosphate:L-aspartate carbamoyltransferase (rxn01018), EC 2.1.3.2
   L-Aspartate + Carbamoylphosphate => Phosphate + 2 H+ + N-Carbamoyl-L-aspartate  (cytosol)

41. (S)-Dihydroorotate amidohydrolase (rxn01465), EC 3.5.2.3
   H2O + S-Dihydroorotate <=> H+ + N-Carbamoyl-L-aspartate  (cytosol)

42. ATP:dTMP phosphotransferase (rxn01513), EC 2.7.4.12, 2.7.4.9
   ATP + dTMP <=> ADP + dTDP  (cytosol)

43. 5,6-Dihydrouracil amidohydrolase (rxn01626), EC 3.5.2.2
   H2O + Hydrouracil => H+ + 3-Ureidopropanoate  (cytosol)

44. N-Carbamoyl-beta-alanine amidohydrolase (rxn00654), EC 3.5.1.6
   H2O + 2 H+ + 3-Ureidopropanoate => CO2 + NH3 + beta-Alanine  (cytosol)

45. Deoxycytidine aminohydrolase (rxn01800), EC 3.5.4.14, 3.5.4.5
   H2O + H+ + Deoxycytidine => NH3 + Deoxyuridine  (cytosol)

46. 5,6-Dihydrothymine amidohydrolase (rxn02190), EC 3.5.2.2
   H2O + Dihydrothymine => H+ + 3-Ureidoisobutyrate  (cytosol)

47. 3-Ureidoisobutyrate amidohydrolase (rxn03188), EC 3.5.1.6
   H2O + 2 H+ + 3-Ureidoisobutyrate => CO2 + NH3 + 3-Aminoisobutanoate  (cytosol)

48. 2',3'-Cyclic UMP 3'-nucleotidohydrolase (rxn02522), EC 3.1.4.16
   H2O + 2',3'-Cyclic UMP => 3'-UMP  (cytosol)

49. Uridine 3'-monophosphate phosphohydrolase (rxn01367), EC 3.1.3.6
   H2O + 3'-UMP => Phosphate + H+ + Uridine  (cytosol)

50. 2',3'-Cyclic CMP 3'-nucleotidohydrolase (rxn02762), EC 3.1.4.16
   H2O + 2',3'-Cyclic CMP => 3'-CMP  (cytosol)

51. Cytidine 3'-phosphate phosphohydrolase (rxn01704), EC 3.1.3.6
   H2O + 3'-CMP => Phosphate + H+ + Cytidine  (cytosol)

52. TRDR (rxn05289), EC 1.6.4.5, 1.8.1.9
   NADP + trdrd => NADPH + H+ + trdox  (cytosol)

53. 2'-Deoxyuridine 5'-diphosphate:oxidized-thioredoxin (rxn06075), EC 1.17.4.1
   UDP + trdrd => H2O + dUDP + trdox  (cytosol)

54. (S)-Dihydroorotate:oxygen oxidoreductase (rxn01360), EC 1.3.3.1, 1.3.99.11
   O2 + S-Dihydroorotate => H2O2 + Orotate  (cytosol)

55. (S)-Dihydroorotate:(acceptor) oxidoreductase (rxn01361), EC 1.3.1.14, 1.3.99.11, 1.3.3.2
   NADH + H+ + Orotate => NAD + S-Dihydroorotate  (cytosol)

56. (S)-dihydroorotate:quinone oxidoreductase (rxn14299), EC 1.3.5.2
   S-Dihydroorotate + Chinone => Orotate + Quinol  (cytosol)

57. Orotidine-5'-phosphate:pyrophosphate phosphoribosyltransferase (rxn01362), EC 2.4.2.10
   PRPP + Orotate => PPi + Orotidylic acid  (cytosol)